One subsystem of Serratia_liquefaciens_S38_bc38__testmultiplegenomes_RAST_fbamodel_SEED_model (TheMEMOLab/SalmonMicrobialGenomeAtlas_SMGA), a genome-scale metabolic model of Serratia liquefaciens: 31 reactions and 34 genes.
The model file names no subsystems; reactions are grouped by the subsystem or pathway that their identifiers have in BiGG, VMH, KEGG or MetaCyc, so a group may be only a fragment of its pathway.

1. acetyl CoA L serine O acetyltransferase, EC 2.3.1.30
   Acetyl-CoA + L-Serine => CoA + O-Acetyl-L-serine  (cytosol_0)
   Genes: Serratia_liquefaciens_S38_bc38__testmultiplegenomes.RAST.CDS.3142

2. O3 acetyl L serine hydrogen sulfide 2 amino 2 carboxyethyltransferase, EC 2.5.1.47, 2.5.1.65
   H2S + O-Acetyl-L-serine => Acetate + L-Cysteine  (cytosol_0)
   Genes: Serratia_liquefaciens_S38_bc38__testmultiplegenomes.RAST.CDS.4411 or Serratia_liquefaciens_S38_bc38__testmultiplegenomes.RAST.CDS.4420

3. O-Acetyl-L-homoserine succinate-lyase (adding cysteine), EC 2.5.1.48
   L-Cysteine + O-Acetyl-L-homoserine <=> Acetate + H+ + Cystathionine  (cytosol_0)
   Genes: Serratia_liquefaciens_S38_bc38__testmultiplegenomes.RAST.CDS.3172

4. O3-Acetyl-L-serine acetate-lyase (adding hydrogen sulfide), EC 2.5.1.47, 2.5.1.48
   H2S2O3 + O-Acetyl-L-serine <=> Acetate + H+ + S-sulfocysteine  (cytosol_0)
   Genes: Serratia_liquefaciens_S38_bc38__testmultiplegenomes.RAST.CDS.4411

5. RXN-721
   L-Cysteine + O-Acetyl-L-homoserine <=> Acetate + H+ + (2R)-2-azaniumyl-4-{[(2R)-2-azaniumyl-2-carboxylatoethyl]sulfanyl}butanoate  (cytosol_0)
   Genes: Serratia_liquefaciens_S38_bc38__testmultiplegenomes.RAST.CDS.3172

6. O Succinyl L homoserine succinate lyase adding cysteine, EC 2.5.1.48, 4.2.99.9
   L-Cysteine + O-Succinyl-L-homoserine <=> Succinate + H+ + (2R)-2-azaniumyl-4-{[(2R)-2-azaniumyl-2-carboxylatoethyl]sulfanyl}butanoate  (cytosol_0)
   Genes: Serratia_liquefaciens_S38_bc38__testmultiplegenomes.RAST.CDS.3172

7. L Cysteine hydrogen sulfide lyase deaminating pyruvate forming, EC 4.1.99.1, 4.4.1.1, 4.4.1.28
   H2O + L-Cysteine => NH3 + Pyruvate + H+ + H2S  (cytosol_0)
   Genes: Serratia_liquefaciens_S38_bc38__testmultiplegenomes.RAST.CDS.1369

8. D cysteine sulfide lyase deaminating pyruvate forming, EC 4.4.1.15
   H2O + D-Cysteine <=> NH3 + Pyruvate + H+ + H2S  (cytosol_0)
   Genes: Serratia_liquefaciens_S38_bc38__testmultiplegenomes.RAST.CDS.5016

9. O4 succinyl L homoserine hydrogen sulfide S 3 amino 3 carboxypropyltransferase, EC 2.5.1.-, 2.5.1.48
   H2S + O-Succinyl-L-homoserine => Succinate + Homocysteine  (cytosol_0)
   Genes: Serratia_liquefaciens_S38_bc38__testmultiplegenomes.RAST.CDS.3172

10. S-Adenosyl-L-methionine:L-homocysteine S-methyltransferase, EC 2.1.1.10
   S-Adenosyl-L-methionine + Homocysteine => S-Adenosyl-homocysteine + L-Methionine + H+  (cytosol_0)
   Genes: Serratia_liquefaciens_S38_bc38__testmultiplegenomes.RAST.CDS.4393

11. S-Adenosyl-L-homocysteine homocysteinylribohydrolase, EC 3.2.2.9
   H2O + S-Adenosyl-homocysteine <=> Adenine + S-Ribosylhomocysteine  (cytosol_0)
   Genes: Serratia_liquefaciens_S38_bc38__testmultiplegenomes.RAST.CDS.1358 or Serratia_liquefaciens_S38_bc38__testmultiplegenomes.RAST.CDS.2279

12. Methylthioadenosine methylthioribohydrolase, EC 3.2.2.16, 3.2.2.9
   H2O + 5-Methylthioadenosine <=> Adenine + 5-Methylthio-D-ribose  (cytosol_0)
   Genes: (Serratia_liquefaciens_S38_bc38__testmultiplegenomes.RAST.CDS.1358 or Serratia_liquefaciens_S38_bc38__testmultiplegenomes.RAST.CDS.2279) and (Serratia_liquefaciens_S38_bc38__testmultiplegenomes.RAST.CDS.2279 or Serratia_liquefaciens_S38_bc38__testmultiplegenomes.RAST.CDS.1358)

13. ATP:S5-methyl-5-thio-D-ribose 1-phosphotransferase, EC 2.7.1.100
   ATP + 5-Methylthio-D-ribose => ADP + H+ + methylthioribose-1-phosphate  (cytosol_0)
   Genes: Serratia_liquefaciens_S38_bc38__testmultiplegenomes.RAST.CDS.2141

14. 5-Methylthio-5-deoxy-D-ribose-1-phosphate ketol-isomerase, EC 5.3.1.23
   methylthioribose-1-phosphate <=> methylthioribulose-1-phosphate  (cytosol_0)
   Genes: Serratia_liquefaciens_S38_bc38__testmultiplegenomes.RAST.CDS.2142

15. S-Methyl-5-thio-D-ribulose-1-phosphate hydro-lyase, EC 4.2.1.109
   methylthioribulose-1-phosphate => H2O + 2,3-diketo5-methylthio-1-phosphopentane  (cytosol_0)
   Genes: Serratia_liquefaciens_S38_bc38__testmultiplegenomes.RAST.CDS.2145

16. 5 methylthio 2 3 dioxopentyl phosphate phosphohydrolase isomerizing, EC 3.1.3.77
   H2O + 2,3-diketo5-methylthio-1-phosphopentane => Phosphate + 1,2-dihydroxy-3-keto-5-methylthiopentene  (cytosol_0)
   Genes: Serratia_liquefaciens_S38_bc38__testmultiplegenomes.RAST.CDS.2144

17. 1 2 dihydroxy 5 methylthiopent 1 en 3 one oxygen oxidoreductase formate forming, EC 1.13.11.54
   O2 + 1,2-dihydroxy-3-keto-5-methylthiopentene => Formate + 2 H+ + 4-methylthio 2-oxobutyrate  (cytosol_0)
   Genes: Serratia_liquefaciens_S38_bc38__testmultiplegenomes.RAST.CDS.2143

18. 2-keto-4-methylthiobutyrate transamination, EC 2.6.1.5, 2.6.1.57
   L-Glutamate + 4-methylthio 2-oxobutyrate <=> 2-Oxoglutarate + L-Methionine  (cytosol_0)
   Genes: Serratia_liquefaciens_S38_bc38__testmultiplegenomes.RAST.CDS.2146

19. L-Cysteine:2-oxoglutarate aminotransferase, EC 2.6.1.1, 2.6.1.3
   2-Oxoglutarate + L-Cysteine <=> L-Glutamate + Mercaptopyruvate  (cytosol_0)
   Genes: Serratia_liquefaciens_S38_bc38__testmultiplegenomes.RAST.CDS.874 or Serratia_liquefaciens_S38_bc38__testmultiplegenomes.RAST.CDS.4522 or Serratia_liquefaciens_S38_bc38__testmultiplegenomes.RAST.CDS.1653 or Serratia_liquefaciens_S38_bc38__testmultiplegenomes.RAST.CDS.4889 or Serratia_liquefaciens_S38_bc38__testmultiplegenomes.RAST.CDS.4139 or Serratia_liquefaciens_S38_bc38__testmultiplegenomes.RAST.CDS.4515 or Serratia_liquefaciens_S38_bc38__testmultiplegenomes.RAST.CDS.1268

20. 5 Methyltetrahydropteroyltri L glutamate L homocysteine S methyltransferase, EC 2.1.1.14
   Homocysteine + 5-Methyltetrahydropteroyltri-L-glutamate <=> L-Methionine + Tetrahydropteroyltri-L-glutamate  (cytosol_0)
   Genes: Serratia_liquefaciens_S38_bc38__testmultiplegenomes.RAST.CDS.2783 or Serratia_liquefaciens_S38_bc38__testmultiplegenomes.RAST.CDS.4810

21. ATP L methionine S adenosyltransferase, EC 2.5.1.6
   H2O + ATP + L-Methionine => Phosphate + PPi + S-Adenosyl-L-methionine + H+  (cytosol_0)
   Genes: Serratia_liquefaciens_S38_bc38__testmultiplegenomes.RAST.CDS.3870

22. S adenosyl L methionine carboxy lyase 5 deoxy 5 adenosyl3 aminopropylmethylsulfonium forming, EC 4.1.1.50
   S-Adenosyl-L-methionine + H+ => CO2 + S-Adenosylmethioninamine  (cytosol_0)
   Genes: Serratia_liquefaciens_S38_bc38__testmultiplegenomes.RAST.CDS.3842

23. S-Adenosylmethioninamine:putrescine 3-aminopropyltransferase, EC 2.5.1.16
   Putrescine + S-Adenosylmethioninamine => H+ + 5-Methylthioadenosine + Spermidine  (cytosol_0)
   Genes: Serratia_liquefaciens_S38_bc38__testmultiplegenomes.RAST.CDS.3843 or Serratia_liquefaciens_S38_bc38__testmultiplegenomes.RAST.CDS.516

24. L-methionine:oxidized-thioredoxin S-oxidoreductase, EC 1.8.4.13, 1.8.4.14
   H2O + L-Methionine + trdox <=> L-Methionine S-oxide + trdrd  (cytosol_0)
   Genes: Serratia_liquefaciens_S38_bc38__testmultiplegenomes.RAST.CDS.2646 or Serratia_liquefaciens_S38_bc38__testmultiplegenomes.RAST.CDS.791

25. L methionine methanethiol lyase deaminating2 oxobutanoate forming, EC 4.4.1.11
   H2O + L-Methionine <=> NH3 + 2-Oxobutyrate + MTTL  (cytosol_0)
   Genes: Serratia_liquefaciens_S38_bc38__testmultiplegenomes.RAST.CDS.2267

26. 5-Methyltetrahydrofolate:L-homocysteine S-methyltransferase, EC 2.1.1.13
   Homocysteine + 5-Methyltetrahydrofolate <=> L-Methionine + Tetrahydrofolate  (cytosol_0)
   Genes: Serratia_liquefaciens_S38_bc38__testmultiplegenomes.RAST.CDS.3442

27. 2 3 diketo 5 methylthiopentyl 1 phosphate keto enol isomerase, EC 3.1.3.77, 5.3.2.5
   2,3-diketo5-methylthio-1-phosphopentane <=> 2-Hydroxy-3-keto-5-methylthiopentenyl-1-phosphate  (cytosol_0)
   Genes: Serratia_liquefaciens_S38_bc38__testmultiplegenomes.RAST.CDS.2144

28. 2 hydroxy 5 methylthio 3 oxopent 1 enyl phosphate phosphohydrolase, EC 3.1.3.77, 3.1.3.87
   H2O + 2-Hydroxy-3-keto-5-methylthiopentenyl-1-phosphate => Phosphate + 1,2-dihydroxy-3-keto-5-methylthiopentene  (cytosol_0)
   Genes: Serratia_liquefaciens_S38_bc38__testmultiplegenomes.RAST.CDS.2144

29. S-Adenosyl-L-homocysteine hydrolase, EC 3.3.1.1
   H2O + S-Adenosyl-homocysteine <=> Homocysteine + Adenosine  (cytosol_0)
   Genes: Serratia_liquefaciens_S38_bc38__testmultiplegenomes.RAST.CDS.1680

30. Succinyl-CoA:L-homoserine O-succinyltransferase, EC 2.3.1.46
   Succinyl-CoA + L-Homoserine => CoA + O-Succinyl-L-homoserine  (cytosol_0)
   Genes: Serratia_liquefaciens_S38_bc38__testmultiplegenomes.RAST.CDS.3433

31. O Succinyl L homoserine succinate lyase deaminating 2 oxobutanoate forming, EC 2.5.1.48, 4.3.1.-
   H2O + O-Succinyl-L-homoserine => NH3 + Succinate + H+ + 2-Oxobutyrate  (cytosol_0)
   Genes: Serratia_liquefaciens_S38_bc38__testmultiplegenomes.RAST.CDS.3172

Genes: Serratia_liquefaciens_S38_bc38__testmultiplegenomes.RAST.CDS.3142, Serratia_liquefaciens_S38_bc38__testmultiplegenomes.RAST.CDS.1358, Serratia_liquefaciens_S38_bc38__testmultiplegenomes.RAST.CDS.2279, Serratia_liquefaciens_S38_bc38__testmultiplegenomes.RAST.CDS.4393, Serratia_liquefaciens_S38_bc38__testmultiplegenomes.RAST.CDS.4411, Serratia_liquefaciens_S38_bc38__testmultiplegenomes.RAST.CDS.4420, Serratia_liquefaciens_S38_bc38__testmultiplegenomes.RAST.CDS.2145, Serratia_liquefaciens_S38_bc38__testmultiplegenomes.RAST.CDS.2142, Serratia_liquefaciens_S38_bc38__testmultiplegenomes.RAST.CDS.3172, Serratia_liquefaciens_S38_bc38__testmultiplegenomes.RAST.CDS.2783, Serratia_liquefaciens_S38_bc38__testmultiplegenomes.RAST.CDS.4810, Serratia_liquefaciens_S38_bc38__testmultiplegenomes.RAST.CDS.1369, Serratia_liquefaciens_S38_bc38__testmultiplegenomes.RAST.CDS.5016, Serratia_liquefaciens_S38_bc38__testmultiplegenomes.RAST.CDS.3870, Serratia_liquefaciens_S38_bc38__testmultiplegenomes.RAST.CDS.874, Serratia_liquefaciens_S38_bc38__testmultiplegenomes.RAST.CDS.4522, Serratia_liquefaciens_S38_bc38__testmultiplegenomes.RAST.CDS.1653, Serratia_liquefaciens_S38_bc38__testmultiplegenomes.RAST.CDS.4889, Serratia_liquefaciens_S38_bc38__testmultiplegenomes.RAST.CDS.4139, Serratia_liquefaciens_S38_bc38__testmultiplegenomes.RAST.CDS.4515, Serratia_liquefaciens_S38_bc38__testmultiplegenomes.RAST.CDS.1268, Serratia_liquefaciens_S38_bc38__testmultiplegenomes.RAST.CDS.2141, Serratia_liquefaciens_S38_bc38__testmultiplegenomes.RAST.CDS.2646, Serratia_liquefaciens_S38_bc38__testmultiplegenomes.RAST.CDS.791, Serratia_liquefaciens_S38_bc38__testmultiplegenomes.RAST.CDS.2146, Serratia_liquefaciens_S38_bc38__testmultiplegenomes.RAST.CDS.2267, Serratia_liquefaciens_S38_bc38__testmultiplegenomes.RAST.CDS.2143, Serratia_liquefaciens_S38_bc38__testmultiplegenomes.RAST.CDS.2144, Serratia_liquefaciens_S38_bc38__testmultiplegenomes.RAST.CDS.3442, Serratia_liquefaciens_S38_bc38__testmultiplegenomes.RAST.CDS.3843, Serratia_liquefaciens_S38_bc38__testmultiplegenomes.RAST.CDS.516, Serratia_liquefaciens_S38_bc38__testmultiplegenomes.RAST.CDS.1680, Serratia_liquefaciens_S38_bc38__testmultiplegenomes.RAST.CDS.3433, Serratia_liquefaciens_S38_bc38__testmultiplegenomes.RAST.CDS.3842

Subsystem: Cysteine and methionine metabolism